One subsystem of Plasmodium cynomolgi strain B_GCF_000321355.1.faa (wupeng1998/PEAR), a genome-scale metabolic model of Plasmodium cynomolgi strain B: 6 reactions and 6 genes.
The model file names no subsystems; reactions are grouped by the subsystem or pathway that their identifiers have in BiGG, VMH, KEGG or MetaCyc, so a group may be only a fragment of its pathway.

reaction | equation | compartment | EC | gene rule | PMID
Fatty acid  CoA ligase  hexadecanoate | ATP + CoA + Hexadecanoate (n-C16:0) → AMP + Palmitoyl-CoA (n-C16:0CoA) + Diphosphate | cytosol | 6.2.1.3 | XP_004222762.1 or XP_004223307.1 or XP_004223432.1 or XP_004224144.1 or XP_004225163.1 or XP_004225351.1 | -
Fatty acid  CoA ligase  hexadecenoate | ATP + CoA + Hexadecenoate (n-C16:1) → AMP + Hexadecenoyl-CoA (n-C16:1CoA) + Diphosphate | cytosol | - | XP_004222762.1 or XP_004223307.1 or XP_004223432.1 or XP_004224144.1 or XP_004225163.1 or XP_004225351.1 | -
Fatty acid  CoA ligase  octadecanoate | ATP + CoA + Octadecanoate (n-C18:0) → AMP + Diphosphate + Stearoyl-CoA (n-C18:0CoA) | cytosol | 6.2.1.3 | XP_004222762.1 or XP_004223307.1 or XP_004223432.1 or XP_004224144.1 or XP_004225163.1 or XP_004225351.1 | -
Fatty acid  CoA ligase  octadecenoate | ATP + CoA + Octadecenoate (n-C18:1) → AMP + Octadecenoyl-CoA (n-C18:1CoA) + Diphosphate | cytosol | - | XP_004222762.1 or XP_004223307.1 or XP_004223432.1 or XP_004224144.1 or XP_004225163.1 or XP_004225351.1 | -
Linoleic acid:CoA ligase (AMP-forming) | ATP + CoA + Linoleic acid (all cis C18:2) n-6 → AMP + Linoleic coenzyme A + Diphosphate | cytosol | 6.2.1.3 | XP_004222762.1 or XP_004223307.1 or XP_004223432.1 or XP_004224144.1 or XP_004225163.1 or XP_004225351.1 | -
Fatty-acid--CoA ligase (octanoate) | ATP + CoA + Octanoate (n-C8:0) → AMP + Octanoyl-CoA (n-C8:0CoA) + Diphosphate | cytosol | 6.2.1.3 | XP_004222762.1 or XP_004223307.1 or XP_004223432.1 or XP_004224144.1 or XP_004225163.1 or XP_004225351.1 | -

Genes: XP_004222762.1, XP_004223307.1, XP_004223432.1, XP_004224144.1, XP_004225163.1, XP_004225351.1

Subsystem: Fatty acid activation